KBase model GCF_001456315.1: Arginine and proline metabolism
Organism: Xylella fastidiosa
16 reactions and 12 genes.
The model file names no subsystems; reactions are grouped by the subsystem or pathway that their identifiers have in BiGG, VMH, KEGG or MetaCyc, so a group may be only a fragment of its pathway.

reaction | equation | compartment | EC | gene rule | PMID
rxn02275_c0: 4-Guanidinobutanamide amidohydrolase | H2O + 4-Guanidinobutanamide -> NH3 + 4-Guanidinobutanoate | cytosol | 3.5.1.4 | XFHB_RS03100 and XFHB_RS03165 | -
rxn00405_c0: L-arginine carboxy-lyase (agmatine-forming) | L-Arginine + H+ -> CO2 + Agmatine | cytosol | 4.1.1.19 | XFHB_RS00620 | -
rxn01029_c0: Agmatine iminohydrolase | H2O + Agmatine -> NH3 + N-Carbamoylputrescine | cytosol | 3.5.3.12 | XFHB_RS03170 | -
rxn01917_c0: ATP:N-acetyl-L-glutamate 5-phosphotransferase | ATP + N-Acetyl-L-glutamate <-> ADP + n-acetylglutamyl-phosphate | cytosol | 2.7.2.8 | XFHB_RS11100 | -
rxn02465_c0: N-acetyl-L-glutamate-5-semialdehyde:NADP+ 5-oxidoreductase (phosphrylating) | NADPH + H+ + n-acetylglutamyl-phosphate -> NADP + Phosphate + 2-Acetamido-5-oxopentanoate | cytosol | 1.2.1.38 | XFHB_RS11095 | -
rxn01637_c0: N2-Acetyl-L-ornithine:2-oxoglutarate aminotransferase | 2-Oxoglutarate + N-Acetylornithine <-> L-Glutamate + 2-Acetamido-5-oxopentanoate | cytosol | 2.6.1.11 | XFHB_RS04290 | -
rxn00179_c0: ATP:L-glutamate 5-phosphotransferase | ATP + L-Glutamate <-> ADP + L-Glutamyl 5-phosphate | cytosol | 2.7.2.11 | XFHB_RS11085 | -
rxn02373_c0: L-glutamate-5-semialdehyde:NADP+ 5-oxidoreductase (phosphorylating) | NADPH + H+ + L-Glutamyl 5-phosphate -> NADP + Phosphate + L-Glutamate5-semialdehyde | cytosol | 1.2.1.41 | XFHB_RS11080 | -
rxn02374_c0: L-glutamate 5-semialdehyde dehydratase (spontaneous) | L-Glutamate5-semialdehyde -> H2O + H+ + 1-Pyrroline-5-carboxylate | cytosol | - | - | -
rxn00931_c0: L-Proline:NADP+ 5-oxidoreductase | NADP + L-Proline <-> NADPH + 2 H+ + 1-Pyrroline-5-carboxylate | cytosol | 1.5.1.2 | XFHB_RS13395 | -
rxn00929_c0: L-Proline:NAD+ 5-oxidoreductase | NAD + L-Proline <-> NADH + 2 H+ + 1-Pyrroline-5-carboxylate | cytosol | 1.5.1.2 | XFHB_RS13395 | -
rxn00467_c0: L-Ornithine:2-oxo-acid aminotransferase | L-Glutamate + L-Glutamate5-semialdehyde -> 2-Oxoglutarate + Ornithine | cytosol | 2.6.1.13 | - | -
rxn00469_c0: N2-Acetyl-L-ornithine amidohydrolase | H2O + N-Acetylornithine <-> Acetate + Ornithine | cytosol | 3.5.1.14, 3.5.1.16 | XFHB_RS11105 | -
rxn01019_c0: Carbamoyl-phosphate:L-ornithine carbamoyltransferase | Ornithine + Carbamoylphosphate -> Phosphate + H+ + Citrulline | cytosol | 2.1.3.3 | - | -
rxn00470_c0: L-ornithine carboxy-lyase (putrescine-forming) | Ornithine + H+ -> CO2 + Putrescine | cytosol | 4.1.1.17 | - | -
rxn05012_c0: carbamoyl-phosphate:N2-acetyl-L-ornithine carbamoyltransferase | Carbamoylphosphate + N-Acetylornithine -> Phosphate + H+ + N-Acetyl-L-citrulline | cytosol | 2.1.3.9 | XFHB_RS11115 | -